Gut microbiome atlas model msp_1046: Histidine metabolism
Organism: Clostridium tertium (metagenomic species pangenome msp_1046)
7 reactions.
The model file names no subsystems; reactions are grouped by the subsystem or pathway that their identifiers have in BiGG, VMH, KEGG or MetaCyc, so a group may be only a fragment of its pathway.

1. 4-imidazolone-5-propanoate amidohydrolase, EC 3.5.2.7
   H2O + 4-Imidazolone-5-propanoate => N-Formimino-L-glutamate  (cytosol)

2. 5-Formiminotetrahydrofolate:L-glutamate N-formiminotransferase, EC 2.1.2.5
   L-Glutamate + 5-Formiminotetrahydrofolate <=> Tetrahydrofolate + N-Formimino-L-glutamate  (cytosol)

3. L-Histidinol-phosphate phosphohydrolase, EC 3.1.3.15
   H2O + L-histidinol-phosphate => Phosphate + H+ + L-Histidinol  (cytosol)

4. 5-Amino-2-oxopentanoate:2-oxoglutarate aminotransferase, EC 2.6.1.9
   2-Oxoglutarate + L-histidinol-phosphate <=> L-Glutamate + imidazole acetol-phosphate  (cytosol)

5. Imidazole acetaldehyde:NAD+ oxidoreductase, EC 1.2.1.3
   H2O + NAD + Imidazole acetaldehyde => NADH + 2 H+ + 4-Imidazoleacetate  (cytosol)

6. Imidazole-glycerol-3-phosphate synthase, EC 2.4.2.-, 4.1.3.-, 4.3.2.10
   L-Glutamine + phosphoribulosylformimino-AICAR-phosphate => L-Glutamate + H+ + D-erythro-imidazol-glycerol-phosphate + AICAR  (cytosol)

7. N-Methylhistamine:oxygen oxidoreductase (deaminating), EC 1.4.3.4
   H2O + O2 + 3-Methylhistamine => NH3 + H2O2 + Methylimidazoleacetaldehyde  (cytosol)